One subsystem of workspaceWorkingMsiModel25Aug (franciscozorrilla/Chalmers-iGEM2018), a genome-scale metabolic model of an organism or community that the file does not name: 9 reactions and 21 genes.

1. HMR_3164, EC 4.2.1.17
   crotonyl-CoA + H2O → (S)-3-hydroxybutyryl-CoA  (system)
   Genes: HADHA or ECHS1 or EHHADH

2. HMR_3166, EC 1.1.1.211, 1.1.1.35
   (S)-3-hydroxybutyryl-CoA + NAD+ → acetoacetyl-CoA + H+ + NADH  (system)
   Genes: EHHADH or HSD17B4 or HSD17B10 or HADHA or HADH

3. HMR_4250
   2-amino-3-carboxymuconate semialdehyde → H2O + quinolinate  (system)

4. HMR_8091, EC 4.1.1.28
   3-hydroxy-L-kynurenine → 3-hydroxykynurenamine + CO2  (system)
   Genes: DDC

5. HMR_8092, EC 1.4.3.4
   3-hydroxykynurenamine + O2 → 4,8-dihydroxyquinoline + H2O2 + NH3  (system)
   Genes: MAOB or MAOA

6. HMR_8563, EC 1.2.1.3, 1.2.1.4, 1.2.1.5
   H2O + indole-3-acetaldehyde + NAD+ → H+ + indoleacetate + NADH  (system)
   Genes: ALDH2 or ALDH1B1 or ALDH7A1 or ALDH3A2 or ALDH2 or ALDH1B1 or ALDH9A1 or ALDH7A1

7. HMR_8564, EC 2.6.1.7
   AKG + kynurenine → 4-(2-aminophenyl)-2,4-dioxobutanoate + glutamate  (system)
   Genes: AADAT or KYAT3 or KYAT1

8. HMR_8565
   4-(2-aminophenyl)-2,4-dioxobutanoate → 4-hydroxy-2-quinolinecarboxylic acid + H2O  (system)

9. HMR_8566, EC 1.14.14.1
   H+ + melatonin + NADPH + O2 → 6-hydroxymelatonin + H2O + NADP+  (system)
   Genes: CYP1B1 or CYP1A1 or CYP1A2 or CYP2C19

Subsystem: Tryptophan metabolism